One subsystem of model (LewisLabUCSD/iCHO3K), a genome-scale metabolic model of an organism or community that the file does not name: 13 reactions and 16 genes.

reaction | equation | compartment | EC | gene rule | PMID
alanine-glyoxylate transaminase (irreversible), mitochondrial | Glyoxylate; oxoethanoate + L-alanine → Glycine + pyruvate | mitochondrion | 2.6.1.44 | (100759906) or (100753688) | -
N-Acetyl-L-aspartate amidohydrolase | H2O + N-acetyl-L-aspartate(2-) → acetate + L-aspartate(1-) | cytosol | 3.5.1.14, 3.5.1.15 | (100763612) or (100767695) | -
argininosuccinate synthase | ATP(4-) + L-aspartate(1-) + L-citrulline → H+ + AMP(2-) + Diphosphate(3-) + N(omega)-(L-Arginino)succinate | cytosol | 6.3.4.5 | 100762274 | -
argininosuccinate lyase | N(omega)-(L-Arginino)succinate ⇌ L-argininium(1+) + Fumarate | cytosol | 4.3.2.1 | 100756687 | -
L-Aspartate oxidase | O2 + H2O + L-aspartate(1-) → Ammonium + Hydrogen peroxide + Oxaloacetate | cytosol | - | (100753207) or (100773063) | -
aspartate transaminase | 2-Oxoglutarate + L-aspartate(1-) ⇌ L-glutamate(1-) + Oxaloacetate | cytosol | 2.6.1.1 | (100762297) or (100750547) | -
asparagine synthase (glutamine-hydrolysing) | H2O + ATP(4-) + L-glutamine + L-aspartate(1-) → H+ + L-glutamate(1-) + AMP(2-) + Diphosphate(3-) + L-asparagine | cytosol | 6.3.5.4 | 100760225 | -
L-asparaginase | H2O + L-asparagine → Ammonium + L-aspartate(1-) | cytosol | 3.5.1.1, 3.5.1.38, 3.5.5.4 | 100754434 | -
2-Oxoglutaramate amidohydrolase Glutamate metabolism EC:3.5.1.3 | H2O + 2-oxoglutaramate → Ammonium + 2-Oxoglutarate | cytosol | 3.5.1.111, 3.5.1.3 | 100756446 | -
alanine-glyoxylate transaminase (irreversible), (peroxisomal) | Glyoxylate; oxoethanoate + L-alanine → Glycine + pyruvate | peroxisome | 2.6.1.44 | 100771278 | -
L-asparaginase (mitochondrial) | H2O + L-asparagine → Ammonium + L-aspartate(1-) | mitochondrion | 3.5.1.1, 3.5.1.38, 3.5.5.4 | 100754434 | -
aspartate N-acetyltransferase, mitochondrial | Acetyl-CoA + L-aspartate(1-) → H+ + CoA + N-acetyl-L-aspartate(2-) | mitochondrion | 2.3.1.17 | 100769399 | -
aspartate transaminase | 2-Oxoglutarate + L-aspartate(1-) ⇌ L-glutamate(1-) + Oxaloacetate | mitochondrion | 2.6.1.1 | 100762838 | -

Genes: 100759906, 100753688, 100762274, 100754434, 100769399, 100753207, 100773063, 100762297, 100750547, 100763612, 100767695, 100756446, 100771278, 100756687, 100760225, 100762838

Subsystem: ALANINE AND ASPARTATE METABOLISM